Path2Models BMID000000141301: Reactions with no subsystem (part 3 of 5)
Organism: Deinococcus proteolyticus (strain ATCC 35074 / DSM 20540 / JCM 6276 / NBRC 101906 / NCIMB 13154 / VKM Ac-1939 / CCM 2703)
671 reactions and 433 genes.

reaction | equation | compartment | EC | gene rule | PMID
MNXR64080_i | H(+) + a cis-delta5-3-oxo-C24:1-[acp] + NADPH ⇌ a cis-delta5-3-hydroxyC24:1-[acp] + NADP(+) | intracellular | 1.1.1.100 | MetaCyc_GCFA_2276_MONOMER or MetaCyc_GCFA_2719_MONOMER or MetaCyc_GCFA_639_MONOMER or MetaCyc_GCFA_815_MONOMER or MetaCyc_GCFA_1654_MONOMER or MetaCyc_GCFA_1845_MONOMER or MetaCyc_GCFA_1917_MONOMER or MetaCyc_GCFA_1994_MONOMER | -
MNXR23932_i | H(+) + a 3-oxo-stearoyl-[acp] + NADPH ⇌ a (R)-3-hydroxystearoyl-[acp] + NADP(+) | intracellular | 1.1.1.100 | MetaCyc_GCFA_2276_MONOMER or MetaCyc_GCFA_2719_MONOMER or MetaCyc_GCFA_639_MONOMER or MetaCyc_GCFA_815_MONOMER or MetaCyc_GCFA_1654_MONOMER or MetaCyc_GCFA_1845_MONOMER or MetaCyc_GCFA_1917_MONOMER or MetaCyc_GCFA_1994_MONOMER | -
MNXR64017_i | H(+) + a cis,cis-delta15,33-3-oxo-C52:2-[acp] + NADPH ⇌ a cis,cis-delta15,33-3-hydroxy C52:2-[acp] + NADP(+) | intracellular | 1.1.1.100 | MetaCyc_GCFA_2276_MONOMER or MetaCyc_GCFA_2719_MONOMER or MetaCyc_GCFA_639_MONOMER or MetaCyc_GCFA_815_MONOMER or MetaCyc_GCFA_1654_MONOMER or MetaCyc_GCFA_1845_MONOMER or MetaCyc_GCFA_1917_MONOMER or MetaCyc_GCFA_1994_MONOMER | -
MNXR64024_i | H(+) + a cis,cis-delta5,23-3-oxo-C42:2-[acp] + NADPH ⇌ a cis,cis-delta5,23-3-hydroxyC42:2-[acp] + NADP(+) | intracellular | 1.1.1.100 | MetaCyc_GCFA_2276_MONOMER or MetaCyc_GCFA_2719_MONOMER or MetaCyc_GCFA_639_MONOMER or MetaCyc_GCFA_815_MONOMER or MetaCyc_GCFA_1654_MONOMER or MetaCyc_GCFA_1845_MONOMER or MetaCyc_GCFA_1917_MONOMER or MetaCyc_GCFA_1994_MONOMER | -
MNXR24442_i | NADPH + a 3-oxo-behenoyl-[acp] ⇌ NADP(+) + a (R)-3-hydroxybehenoyl-[acp] | intracellular | 1.1.1.100 | MetaCyc_GCFA_2276_MONOMER or MetaCyc_GCFA_2719_MONOMER or MetaCyc_GCFA_639_MONOMER or MetaCyc_GCFA_815_MONOMER or MetaCyc_GCFA_1654_MONOMER or MetaCyc_GCFA_1845_MONOMER or MetaCyc_GCFA_1917_MONOMER or MetaCyc_GCFA_1994_MONOMER | -
MNXR3146_i | H(+) + (S)-2-hydroxy-2-ethyl-3-oxobutanoate + NADPH ⇌ (2R,3R)-2,3-dihydroxy-3-methylpentanoate + NADP(+) | intracellular | 1.1.1.86 | MetaCyc_GCFA_383_MONOMER | -
MNXR19616_i | H(+) + NADPH + a 3-oxoacyl-[acp] ⇌ NADP(+) + a (3R)-3-hydroxyacyl-[acyl-carrier protein] | intracellular | 1.1.1.100 | MetaCyc_GCFA_2276_MONOMER or MetaCyc_GCFA_2719_MONOMER or MetaCyc_GCFA_639_MONOMER or MetaCyc_GCFA_815_MONOMER or MetaCyc_GCFA_1654_MONOMER or MetaCyc_GCFA_1845_MONOMER or MetaCyc_GCFA_1917_MONOMER or MetaCyc_GCFA_1994_MONOMER | -
MNXR19611_i | H2O + a trans-2-enoyl-[acyl-carrier protein] ⇌ a (3R)-3-hydroxyacyl-[acyl-carrier protein] | intracellular | 4.2.1.59 | - | -
MNXR21510_i | H(+) + a 3-oxo-pimelyl-[acp] methyl ester + NADPH ⇌ a 3R-hydroxypimelyl-[acp] methyl ester + NADP(+) | intracellular | 1.1.1.100 | - | -
MNXR64040_i | H(+) + a cis,cis-delta7,19-3-oxo-C38:2-[acp] + NADPH ⇌ a cis,cis-delta7,19-3-hydroxyC38:2-[acp] + NADP(+) | intracellular | 1.1.1.100 | MetaCyc_GCFA_2276_MONOMER or MetaCyc_GCFA_2719_MONOMER or MetaCyc_GCFA_639_MONOMER or MetaCyc_GCFA_815_MONOMER or MetaCyc_GCFA_1654_MONOMER or MetaCyc_GCFA_1845_MONOMER or MetaCyc_GCFA_1917_MONOMER or MetaCyc_GCFA_1994_MONOMER | -
MNXR64074_i | H(+) + a cis,cis-delta21,39-3-oxo-C58:2-[acp] + NADPH ⇌ a cis,cis-delta21,39-3-hydroxyC58:2-[acp] + NADP(+) | intracellular | 1.1.1.100 | MetaCyc_GCFA_2276_MONOMER or MetaCyc_GCFA_2719_MONOMER or MetaCyc_GCFA_639_MONOMER or MetaCyc_GCFA_815_MONOMER or MetaCyc_GCFA_1654_MONOMER or MetaCyc_GCFA_1845_MONOMER or MetaCyc_GCFA_1917_MONOMER or MetaCyc_GCFA_1994_MONOMER | -
MNXR64085_i | H(+) + a cis,cis-delta11,29-3-oxo-C48:2-[acp] + NADPH ⇌ a cis,cis-delta11,29-3-hydroxy C48:2-[acp] + NADP(+) | intracellular | 1.1.1.100 | MetaCyc_GCFA_2276_MONOMER or MetaCyc_GCFA_2719_MONOMER or MetaCyc_GCFA_639_MONOMER or MetaCyc_GCFA_815_MONOMER or MetaCyc_GCFA_1654_MONOMER or MetaCyc_GCFA_1845_MONOMER or MetaCyc_GCFA_1917_MONOMER or MetaCyc_GCFA_1994_MONOMER | -
MNXR63284_i | H(+) + NADPH + acetoacetyl-CoA ⇌ (R)-3-hydroxybutanoyl-CoA(4-) + NADP(+) | intracellular | 1.1.1.36 | MetaCyc_GCFA_1845_MONOMER | -
MNXR64091_i | H(+) + a cis,cis-delta19,31-3-oxo-C50:2-[acp] + NADPH ⇌ a cis,cis-delta19,31-3-hydroxyC50:2-[acp] + NADP(+) | intracellular | 1.1.1.100 | MetaCyc_GCFA_2276_MONOMER or MetaCyc_GCFA_2719_MONOMER or MetaCyc_GCFA_639_MONOMER or MetaCyc_GCFA_815_MONOMER or MetaCyc_GCFA_1654_MONOMER or MetaCyc_GCFA_1845_MONOMER or MetaCyc_GCFA_1917_MONOMER or MetaCyc_GCFA_1994_MONOMER | -
MNXR20965_i | H(+) + a 3-oxo-cis-Δ7-tetradecenoyl-[acp] + NADPH ⇌ a 3R-hydroxy cis Δ7-tetradecenoyl-[acp] + NADP(+) | intracellular | 1.1.1.100 | MetaCyc_GCFA_2276_MONOMER or MetaCyc_GCFA_2719_MONOMER or MetaCyc_GCFA_639_MONOMER or MetaCyc_GCFA_815_MONOMER or MetaCyc_GCFA_1654_MONOMER or MetaCyc_GCFA_1845_MONOMER or MetaCyc_GCFA_1917_MONOMER or MetaCyc_GCFA_1994_MONOMER | -
MNXR20966_i | a 3R-hydroxy cis Δ7-tetradecenoyl-[acp] ⇌ a trans-Δ3-cis-Δ7-tetradecenoyl-[acp] + H2O | intracellular | 4.2.1.59 | - | -
MNXR23892_i | H(+) + a 3-oxo-cis-vaccenoyl-[acp] + NADPH ⇌ a (R)-3-hydroxy-cis-vaccenoyl-[acp] + NADP(+) | intracellular | 1.1.1.100 | - | -
MNXR23893_i | a (R)-3-hydroxy-cis-vaccenoyl-[acp] ⇌ a cis-vaccen-2-enoyl-[acp] + H2O | intracellular | 4.2.1.59 | - | -
MNXR23894_i | H(+) + a cis-vaccen-2-enoyl-[acp] + NADPH ⇌ a cis-vaccenoyl-[acp] + NADP(+) | intracellular | - | - | -
MNXR37890_i | H(+) + cis-vaccenate + holo-[acyl-carrier protein] ⇌ a cis-vaccenoyl-[acp] + H2O | intracellular | 3.1.2.14 | - | -
MNXR64031_i | H(+) + a cis,cis-delta13,25-3-oxo-C44:2-[acp] + NADPH ⇌ a cis,cis-delta13,25-3-hydroxyC44:2-[acp] + NADP(+) | intracellular | 1.1.1.100 | MetaCyc_GCFA_2276_MONOMER or MetaCyc_GCFA_2719_MONOMER or MetaCyc_GCFA_639_MONOMER or MetaCyc_GCFA_815_MONOMER or MetaCyc_GCFA_1654_MONOMER or MetaCyc_GCFA_1845_MONOMER or MetaCyc_GCFA_1917_MONOMER or MetaCyc_GCFA_1994_MONOMER | -
MNXR64012_i | H(+) + a cis-delta19-3-oxo-C38:1-[acp] + NADPH ⇌ a cis-delta19-3-hydroxyC38:1-[acp] + NADP(+) | intracellular | 1.1.1.100 | - | -
MNXR64043_i | H(+) + a cis-delta21-3-oxo-C40:1-[acp] + NADPH ⇌ a cis-delta21-3-hydroxyC40:1-[acp] + NADP(+) | intracellular | 1.1.1.100 | - | -
MNXR23882_i | H(+) + NADPH + a 3-oxo-palmitoyl-[acp] ⇌ an (R)-3-hydroxypalmitoyl-[acp] + NADP(+) | intracellular | 1.1.1.100 | - | -
MNXR20008_i | H2O + a trans hexadecenoyl-[acp] ⇌ an (R)-3-hydroxypalmitoyl-[acp] | intracellular | 4.2.1.59 | - | -
MNXR64021_i | H(+) + a cis-delta11-3-oxo-C30:1-[acp] + NADPH ⇌ a cis-delta11-3-hydroxyC30:1-[acp] + NADP(+) | intracellular | 1.1.1.100 | - | -
NADPH2:quinone oxidoreductase | a quinone + NADPH ⇌ NADP(+) + semiquinone | intracellular | 1.6.5.5 | MetaCyc_GCFA_2205_MONOMER | -
MNXR64035_i | H(+) + a cis-delta9-3-oxo-C28:1-[acp] + NADPH ⇌ a cis-delta9-3-hydroxyC28:1-[acp] + NADP(+) | intracellular | 1.1.1.100 | - | -
MNXR21506_i | H(+) + a 3-oxo-glutaryl-[acp] methyl ester + NADPH ⇌ a 3R-hydroxyglutaryl-[acp] methyl ester + NADP(+) | intracellular | 1.1.1.100 | - | -
MNXR23888_i | H(+) + a 3-oxo-petroslinoyl-[acp] + NADPH ⇌ a (R)-3-hydroxypetroselinoyl-[acp] + NADP(+) | intracellular | 1.1.1.100 | - | -
MNXR32099_i | H(+) + NADPH + precorrin-6A ⇌ NADP(+) + precorrin-6B | intracellular | 1.3.1.54 | - | -
MNXR64039_i | H(+) + a cis-delta13-3-oxo-C32:1-[acp] + NADPH ⇌ a cis-delta13-3-hydroxyC32:1-[acp] + NADP(+) | intracellular | 1.1.1.100 | - | -
MNXR64051_i | H(+) + a cis-delta15-3-oxo-C34:1-[acp] + NADPH ⇌ a cis-delta15-3-hydroxyC34:1-[acp] + NADP(+) | intracellular | 1.1.1.100 | - | -
MNXR64059_i | H(+) + a cis,cis-delta19,37-3-oxo-C56:2-[acp] + NADPH ⇌ a cis,cis-delta19,37-3-hydroxy-C56:2-[acp] + NADP(+) | intracellular | 1.1.1.100 | MetaCyc_GCFA_2276_MONOMER or MetaCyc_GCFA_2719_MONOMER or MetaCyc_GCFA_639_MONOMER or MetaCyc_GCFA_815_MONOMER or MetaCyc_GCFA_1654_MONOMER or MetaCyc_GCFA_1845_MONOMER or MetaCyc_GCFA_1917_MONOMER or MetaCyc_GCFA_1994_MONOMER | -
MNXR64065_i | H(+) + a cis,cis-delta15,27-3-oxo-C46:2-[acp] + NADPH ⇌ a cis,cis-delta15,27-3-hydroxyC46:2-[acp] + NADP(+) | intracellular | 1.1.1.100 | MetaCyc_GCFA_2276_MONOMER or MetaCyc_GCFA_2719_MONOMER or MetaCyc_GCFA_639_MONOMER or MetaCyc_GCFA_815_MONOMER or MetaCyc_GCFA_1654_MONOMER or MetaCyc_GCFA_1845_MONOMER or MetaCyc_GCFA_1917_MONOMER or MetaCyc_GCFA_1994_MONOMER | -
MNXR64073_i | H(+) + a cis,cis-delta9,27-3-oxo-C46:2-[acp] + NADPH ⇌ a cis,cis-delta9,27-3-hydroxyC46:2-[acp] + NADP(+) | intracellular | 1.1.1.100 | MetaCyc_GCFA_2276_MONOMER or MetaCyc_GCFA_2719_MONOMER or MetaCyc_GCFA_639_MONOMER or MetaCyc_GCFA_815_MONOMER or MetaCyc_GCFA_1654_MONOMER or MetaCyc_GCFA_1845_MONOMER or MetaCyc_GCFA_1917_MONOMER or MetaCyc_GCFA_1994_MONOMER | -
MNXR64052_i | H(+) + a cis-delta7-3-oxo-C26:1-[acp] + NADPH ⇌ a cis-delta7-3-hydroxyC26:1-[acp] + NADP(+) | intracellular | 1.1.1.100 | - | -
MNXR23878_i | H(+) + NADPH + a 3-oxo-myristoyl-[acp] ⇌ NADP(+) + an (3R)-3-hydroxymyristoyl-[acp] | intracellular | 1.1.1.100 | - | -
MNXR23879_i | H2O + a trans tetradec-2-enoyl-[acp] ⇌ an (3R)-3-hydroxymyristoyl-[acp] | intracellular | 4.2.1.59 | MetaCyc_GCFA_563_MONOMER | -
MNXR23868_i | H(+) + NADPH + a 3-oxo-octanoyl-[acp] ⇌ a (R)-3-hydroxyoctanoyl-[acp] + NADP(+) | intracellular | 1.1.1.100 | - | -
MNXR20007_i | H2O + a trans oct-2-enoyl-[acp] ⇌ a (R)-3-hydroxyoctanoyl-[acp] | intracellular | 4.2.1.59 | - | -
MNXR64037_i | H(+) + a cis,cis-delta9,21-3-oxo-C40:2-[acp] + NADPH ⇌ a cis,cis-delta9,21-3-hydroxyC40:2-[acp] + NADP(+) | intracellular | 1.1.1.100 | MetaCyc_GCFA_2276_MONOMER or MetaCyc_GCFA_2719_MONOMER or MetaCyc_GCFA_639_MONOMER or MetaCyc_GCFA_815_MONOMER or MetaCyc_GCFA_1654_MONOMER or MetaCyc_GCFA_1845_MONOMER or MetaCyc_GCFA_1917_MONOMER or MetaCyc_GCFA_1994_MONOMER | -
MNXR23871_i | H(+) + NADPH + a 3-oxo-decanoyl-[acp] ⇌ NADP(+) + an (R)-3-hydroxydecanoyl-[acp] | intracellular | 1.1.1.100 | - | -
MNXR20342_i | H2O + a trans-Δ2-decenoyl-[acp] ⇌ an (R)-3-hydroxydecanoyl-[acp] | intracellular | 4.2.1.59 | - | -
MNXR64025_i | H(+) + a cis,cis-delta17,35-3-oxo-C54:2-[acp] + NADPH ⇌ a cis,cis-delta17,35-3-hydroxyC54:2-[acp] + NADP(+) | intracellular | 1.1.1.100 | MetaCyc_GCFA_2276_MONOMER or MetaCyc_GCFA_2719_MONOMER or MetaCyc_GCFA_639_MONOMER or MetaCyc_GCFA_815_MONOMER or MetaCyc_GCFA_1654_MONOMER or MetaCyc_GCFA_1845_MONOMER or MetaCyc_GCFA_1917_MONOMER or MetaCyc_GCFA_1994_MONOMER | -
MNXR64058_i | H(+) + a cis,cis-delta5,17-3-oxo-C36:2-[acp] + NADPH ⇌ a cis,cis-delta5,17-3-hydroxyC36:2[acp] + NADP(+) | intracellular | 1.1.1.100 | MetaCyc_GCFA_2276_MONOMER or MetaCyc_GCFA_2719_MONOMER or MetaCyc_GCFA_639_MONOMER or MetaCyc_GCFA_815_MONOMER or MetaCyc_GCFA_1654_MONOMER or MetaCyc_GCFA_1845_MONOMER or MetaCyc_GCFA_1917_MONOMER or MetaCyc_GCFA_1994_MONOMER | -
NADPH:acceptor oxidoreductase | H(+) + NADPH + an oxidized electron acceptor ⇌ AH2 + NADP(+) | intracellular | 1.6.99.1, 1.6.99.6 | MetaCyc_GCFA_1115_MONOMER or MetaCyc_GCFA_1597_MONOMER | -
MNXR57578_i | 2 H(+) + 2-iminoacetate + 5'-deoxyadenosine + L-methionine zwitterion + 4-methylphenol + an oxidized electron acceptor ⇌ S-adenosyl-L-methionine + AH2 + L-tyrosine zwitterion | intracellular | 4.1.99.19 | - | -
MNXR63676_i | AH2 + benzoylsuccinyl-CoA ⇌ 2-carboxymethyl-3-hydroxyphenylpropionyl-CoA + an oxidized electron acceptor | intracellular | - | MetaCyc_GCFA_475_MONOMER | -
NADH:acceptor oxidoreductase | H(+) + NADH(2-) + an oxidized electron acceptor ⇌ AH2 + NAD(+) | intracellular | 1.6.99.3, 1.6.99.5 | MetaCyc_GCFA_2005_MONOMER or MetaCyc_GCFA_303_MONOMER or MetaCyc_GCFA_306_MONOMER | -
MNXR62255_i | 2 H(+) + ascorbate + an oxidized electron acceptor ⇌ AH2 + Ascorbate radical | intracellular | - | - | -
MNXR57496_i | H(+) + ascorbate + L-dehydroascorbate ⇌ 2 Ascorbate radical | intracellular | 1.11.1.11 | - | -
MNXR56782_i | 2 H2O + 2 Ascorbate radical ⇌ 2 H(+) + 2 ascorbate + hydrogen peroxide | intracellular | 1.11.1.11 | - | -
MNXR22154_i | H(+) + 2 ascorbate + hydrogen peroxide ⇌ ascorbate + 2 H2O + L-dehydroascorbate | intracellular | 1.11.1.11 | - | -
MNXR22392_i | H(+) + H2O + L-dehydroascorbate ⇌ dehydroascorbate (bicyclic form) | intracellular | - | - | -
MNXR22391_i | H(+) + 2,3-diketogulonate ⇌ dehydroascorbate (bicyclic form) | intracellular | - | - | -
MNXR22393_i | 3 H(+) + L-threonate + oxalate(2-) ⇌ hydrogen peroxide + dehydroascorbate (bicyclic form) | intracellular | - | - | -
MNXR22397_i | 3 H(+) + cyclic-2,3-O-oxalyl-L-threonate ⇌ dehydroascorbate (bicyclic form) | intracellular | - | - | -
MNXR62107_i | H2O + NAD(+) + a primary alcohol ⇌ H(+) + NADH(2-) + alkyl hydroperoxide | intracellular | 1.8.1.- | MetaCyc_GCFA_724_MONOMER or MetaCyc_GCFA_920_MONOMER or MetaCyc_GCFA_1601_MONOMER | -
MNXR61450_i | [protein]-disulfide + H2O + a primary alcohol ⇌ alkyl hydroperoxide + 2 peptidyl-cysteine | intracellular | 1.11.1.15 | MetaCyc_GCFA_191_MONOMER | -
MNXR63926_i | thioredoxin + alkyl hydroperoxide ⇌ thioredoxin disulfide + H2O + a primary alcohol | intracellular | 1.11.1.15 | MetaCyc_GCFA_191_MONOMER | -
phosphate-monoester phosphohydrolase | a primary alcohol + phosphate ⇌ phosphate monoester (0) + H2O | intracellular | 3.1.3.1, 3.1.3.2 | MetaCyc_GCFA_2597_MONOMER | -
Glycerophosphodiester glycerophosphohydrolase | H2O + glycerol 1-phosphodiester ⇌ H(+) + sn-glycerol 3-phosphate(2-) + a primary alcohol | intracellular | 3.1.4.46 | MetaCyc_GCFA_582_MONOMER | -
RXN-13805 | hexadecanedioyl-CoA: C37H60N7O19P3S + sn-glycerol 3-phosphate(2-) ⇌ CoA + 1-C16:0-DCA-2-LPA: C19H35O9P | intracellular | - | MetaCyc_GCFA_1058_MONOMER | -
acyl-ACP:sn-glycerol-3-phosphate 1-O-acyltransferase | sn-glycerol 3-phosphate(2-) + acyl-[acyl-carrier protein] ⇌ 1-acyl-sn-glycerol 3-phosphate + holo-[acyl-carrier protein] | intracellular | 2.3.1.15 | MetaCyc_GCFA_1058_MONOMER | -
MNXR64048_i | a cis,cis-delta5,23-C42:2-[acp] + a malonyl-[acp] ⇌ a cis,cis-delta7,25-3-oxo-C44:2-[acp] + CO(2) + holo-[acyl-carrier protein] | intracellular | 2.3.1.179 | MetaCyc_GCFA_1843_MONOMER | -
MNXR64088_i | a cis,cis-delta5,17-C36:2-[acp] + a malonyl-[acp] ⇌ a cis,cis-delta7,19-3-oxo-C38:2-[acp] + CO(2) + holo-[acyl-carrier protein] | intracellular | 2.3.1.179 | MetaCyc_GCFA_1843_MONOMER | -
MNXR64071_i | a malonyl-[acp] + a cis,cis-delta19-37-C56:2-[acp] ⇌ a cis,cis-delta21,39-3-oxo-C58:2-[acp] + CO(2) + holo-[acyl-carrier protein] | intracellular | 2.3.1.179 | MetaCyc_GCFA_1843_MONOMER | -
MNXR64082_i | a cis,cis-delta11,29-3-oxo-C48:2-[acp] + CO(2) + holo-[acyl-carrier protein] ⇌ a cis,cis-delta9,27-C46:2-[acp] + a malonyl-[acp] | intracellular | 2.3.1.179 | MetaCyc_GCFA_1843_MONOMER | -
MNXR64069_i | a cis,cis-delta7,25-C44:2-[acp] + a malonyl-[acp] ⇌ a cis,cis-delta9,27-3-oxo-C46:2-[acp] + CO(2) + holo-[acyl-carrier protein] | intracellular | 2.3.1.179 | MetaCyc_GCFA_1843_MONOMER | -
MNXR64016_i | a cis,cis-delta13,31-C50:2-[acp] + a malonyl-[acp] ⇌ a cis,cis-delta15,33-3-oxo-C52:2-[acp] + CO(2) + holo-[acyl-carrier protein] | intracellular | 2.3.1.179 | MetaCyc_GCFA_1843_MONOMER | -
MNXR64070_i | a cis,cis-delta11,23-3-oxo-C42:2-[acp] + CO(2) + holo-[acyl-carrier protein] ⇌ a cis,cis-delta9,21-C40:2-[acp] + a malonyl-[acp] | intracellular | 2.3.1.179 | MetaCyc_GCFA_1843_MONOMER | -
MNXR64081_i | a cis,cis-delta3,21-C40:2-[acp] + a malonyl-[acp] ⇌ a cis,cis-delta5,23-3-oxo-C42:2-[acp] + CO(2) + holo-[acyl-carrier protein] | intracellular | 2.3.1.179 | MetaCyc_GCFA_1843_MONOMER | -
MNXR64090_i | a cis,cis-delta15,33-C52:2-[acp] + a malonyl-[acp] ⇌ a cis,cis-delta17,35-3-oxo-C54:2-[acp] + CO(2) + holo-[acyl-carrier protein] | intracellular | 2.3.1.179 | MetaCyc_GCFA_1843_MONOMER | -
MNXR64030_i | a cis,cis-delta3,15-C34:2-[acp] + a malonyl-[acp] ⇌ a cis,cis-delta5,17-3-oxo-C36:2-[acp] + CO(2) + holo-[acyl-carrier protein] | intracellular | 2.3.1.179 | MetaCyc_GCFA_1843_MONOMER | -
MNXR64046_i | a cis,cis-delta11,23-C42:2-[acp] + a malonyl-[acp] ⇌ a cis,cis-delta13,25-3-oxo-C44:2-[acp] + CO(2) + holo-[acyl-carrier protein] | intracellular | 2.3.1.179 | MetaCyc_GCFA_1843_MONOMER | -
MNXR64060_i | a cis,cis-delta13,25-C44:2-[acp] + a malonyl-[acp] ⇌ a cis,cis-delta15,27-3-oxo-C46:2-[acp] + CO(2) + holo-[acyl-carrier protein] | intracellular | 2.3.1.179 | MetaCyc_GCFA_1843_MONOMER | -
MNXR64087_i | a cis,cis-delta17,29-C48:2-[acp] + a malonyl-[acp] ⇌ a cis,cis-delta19,31-3-oxo-C50:2-[acp] + CO(2) + holo-[acyl-carrier protein] | intracellular | 2.3.1.179 | MetaCyc_GCFA_1843_MONOMER | -
MNXR64055_i | a cis,cis-delta17,35-C54:2-[acp] + a malonyl-[acp] ⇌ a cis,cis-delta19,37-3-oxo-C56:2-[acp] + CO(2) + holo-[acyl-carrier protein] | intracellular | 2.3.1.179 | MetaCyc_GCFA_1843_MONOMER | -
MNXR64023_i | a cis,cis-delta7,19-C38:2-[acp] + a malonyl-[acp] ⇌ a cis,cis-delta9,21-3-oxo-C40:2-[acp] + CO(2) + holo-[acyl-carrier protein] | intracellular | 2.3.1.179 | MetaCyc_GCFA_1843_MONOMER | -
MNXR36778_i | a 3-oxo-cis-vaccenoyl-[acp] + CO(2) + holo-[acyl-carrier protein] ⇌ a palmitoleoyl-[acp] + a malonyl-[acp] | intracellular | 2.3.1.179 | MetaCyc_GCFA_1843_MONOMER | -
MNXR37885_i | CO(2) + a 3-oxo-palmitoyl-[acp] + holo-[acyl-carrier protein] ⇌ a myristoyl-[acp] + a malonyl-[acp] | intracellular | 2.3.1.41 | - | -
MNXR23953_i | H(+) + NADH(2-) + a trans tetradec-2-enoyl-[acp] ⇌ a myristoyl-[acp] + NAD(+) | intracellular | 1.3.1.9 | - | -
MNXR23934_i | H(+) + NADH(2-) + a trans-octadec-2-enoyl-[acp] ⇌ a stearoyl-[acp] + NAD(+) | intracellular | 1.3.1.9 | - | -
MNXR23949_i | H(+) + NADH(2-) + a trans hex-2-enoyl-[acp] ⇌ a hexanoyl-[acp] + NAD(+) | intracellular | 1.3.1.9 | - | -
MNXR37881_i | CO(2) + a 3-oxo-octanoyl-[acp] + holo-[acyl-carrier protein] ⇌ a malonyl-[acp] + a hexanoyl-[acp] | intracellular | 2.3.1.41 | - | -
MNXR37884_i | CO(2) + a 3-oxo-myristoyl-[acp] + holo-[acyl-carrier protein] ⇌ a dodecanoyl-[acp] + a malonyl-[acp] | intracellular | 2.3.1.41 | - | -
MNXR37882_i | CO(2) + a 3-oxo-decanoyl-[acp] + holo-[acyl-carrier protein] ⇌ an octanoyl-[acp] + a malonyl-[acp] | intracellular | 2.3.1.41 | - | -
MNXR62757_i | holo-[acyl-carrier protein] + a [glycine-cleavage complex H protein] N6-octanoyl-L-lysine ⇌ an octanoyl-[acp] + glycine cleavage system lipoyl carrier | intracellular | 2.3.1.181 | MetaCyc_GCFA_1633_MONOMER | -
MNXR23952_i | H(+) + NADH(2-) + a trans dodec-2-enoyl-[acp] ⇌ a dodecanoyl-[acp] + NAD(+) | intracellular | 1.3.1.9 | - | -
acyl-[acyl-carrier-protein]:NAD+ oxidoreductase | H(+) + NADH(2-) + a trans-2-enoyl-[acyl-carrier protein] ⇌ NAD(+) + acyl-[acyl-carrier protein] | intracellular | 1.3.1.9 | MetaCyc_GCFA_1348_MONOMER | -
MNXR62610_i | H(+) + NADH(2-) + 3-oxodecanoyl-CoA ⇌ (S)-3-hydroxydecanoyl-CoA + NAD(+) | intracellular | 1.1.1.35 | MetaCyc_GCFA_475_MONOMER or MetaCyc_GCFA_1340_MONOMER | -
MNXR62629_i | H(+) + NADH(2-) + 3-oxohexanoyl-CoA ⇌ (S)-3-hydroxyhexanoyl-CoA + NAD(+) | intracellular | 1.1.1.35 | MetaCyc_GCFA_475_MONOMER or MetaCyc_GCFA_1340_MONOMER | -
MNXR21331_i | H(+) + NADH(2-) + 4-hydroxybenzoyl-acetyl-CoA ⇌ 3-(4-hydroxyphenyl)-3-hydroxy-propionyl-CoA + NAD(+) | intracellular | 1.1.1.35 | MetaCyc_GCFA_475_MONOMER or MetaCyc_GCFA_1340_MONOMER | -
MNXR21330_i | H2O + 4-coumaroyl-CoA ⇌ 3-(4-hydroxyphenyl)-3-hydroxy-propionyl-CoA | intracellular | 4.2.1.17 | MetaCyc_GCFA_19_MONOMER or MetaCyc_GCFA_314_MONOMER | -
MNXR22345_i | H(+) + NADH(2-) + 3-[(3aS,4S,5R,7aS)-5-hydroxy-7a-methyl-1-oxo-octahydro-1H-inden-4-yl]-3-oxopropanoyl-CoA ⇌ NAD(+) + 3-[(3aS,4S,5R,7aS)-5-hydroxy-7a-methyl-1-oxo-octahydro-1H-inden-4-yl]-3-hydroxypropanoyl-CoA | intracellular | 1.1.1.35 | MetaCyc_GCFA_475_MONOMER or MetaCyc_GCFA_1340_MONOMER | -
MNXR22344_i | H2O + (2E)-3-[(3aS,4S,5R,7aS)-5-hydroxy-7a-methyl-1-oxo-octahydro-1H-inden-4-yl]prop-2-enoyl-CoA ⇌ 3-[(3aS,4S,5R,7aS)-5-hydroxy-7a-methyl-1-oxo-octahydro-1H-inden-4-yl]-3-hydroxypropanoyl-CoA | intracellular | 4.2.1.- | - | -
MNXR22324_i | H(+) + NADH(2-) + 3,22-dioxochol-4-en-24-oyl-CoA ⇌ NAD(+) + 22-hydroxy-3-oxochol-4-en-24-oyl-CoA | intracellular | 1.1.1.35 | MetaCyc_GCFA_475_MONOMER or MetaCyc_GCFA_1340_MONOMER | -
MNXR61444_i | H(+) + NADH(2-) + 3-oxo-fatty acyl-CoA(4-) ⇌ a (3S)-3-hydroxyacyl-CoA + NAD(+) | intracellular | 1.1.1.211, 1.1.1.35 | MetaCyc_GCFA_475_MONOMER or MetaCyc_GCFA_1340_MONOMER | -
MNXR20609_i | a (3R)-3-hydroxyacyl-CoA ⇌ a (3S)-3-hydroxyacyl-CoA | intracellular | 5.1.2.3 | - | -
MNXR20333_i | H2O + a trans-2-enoyl-CoA ⇌ a (3S)-3-hydroxyacyl-CoA | intracellular | 4.2.1.17, 4.2.1.74 | MetaCyc_GCFA_19_MONOMER or MetaCyc_GCFA_314_MONOMER | -
MNXR22320_i | H(+) + NADH(2-) + 3,24-dioxocholest-4-en-26-oyl-CoA ⇌ NAD(+) + 24-hydroxy-3-oxocholest-4-en-26-oyl-CoA | intracellular | 1.1.1.35 | MetaCyc_GCFA_475_MONOMER or MetaCyc_GCFA_1340_MONOMER | -
MNXR37190_i | H(+) + NADH(2-) + beta-D-fructofuranose 6-phosphate(2-) ⇌ NAD(+) + D-mannitol 1-phosphate | intracellular | 1.1.1.17 | MetaCyc_GCFA_1829_MONOMER | -
(S)-3-methyl-2-oxopentanoate:NAD+ 2-oxidoreductase (CoA-methylbutanoylating) | CoA + (S)-3-methyl-2-oxovalerate + NAD(+) ⇌ NADH(2-) + CO(2) + 2-methylbutanoyl-CoA | intracellular | 1.2.1.-, 1.2.1.25 | MetaCyc_GCFA_2028_MONOMER | -
MNXR37192_i | 2-methylbutanoyl-CoA + an [apo BCAA dehydrogenase E2 protein] N6-dihydrolipoyl-L-lysine ⇌ [lipoamide acyltransferase] N6-S-[2-methylbutanoyl]dihydrolipoyl-L-lysine + CoA | intracellular | 2.3.1.168 | - | -
MNXR20554_i | (S)-3-methyl-2-oxovalerate + an [apo BCAA dehydrogenase E2 protein] N6-lipoyl-L-lysine ⇌ [lipoamide acyltransferase] N6-S-[2-methylbutanoyl]dihydrolipoyl-L-lysine + CO(2) | intracellular | 1.2.4.4 | MetaCyc_GCFA_2028_MONOMER or MetaCyc_GCFA_2029_MONOMER | -
MNXR62641_i | 2 H(+) + 2-Methyl-4-amino-5-hydroxymethylpyrimidine diphosphate + (R,Z)- 2-(2-carboxy-4-methylthiazol-5(2H)-ylidene)ethyl phosphate ⇌ diphosphate(3-) + CO(2) + thiamine(1+) monophosphate(2-) | intracellular | 2.5.1.3 | MetaCyc_GCFA_2133_MONOMER | -
MNXR62640_i | 2 H(+) + 2-Methyl-4-amino-5-hydroxymethylpyrimidine diphosphate + 2-(2-carboxy-4-methylthiazol-5-yl)ethyl phosphate ⇌ diphosphate(3-) + CO(2) + thiamine(1+) monophosphate(2-) | intracellular | 2.5.1.3 | MetaCyc_GCFA_2133_MONOMER | -
MNXR62047_i | 3 H(+) + 4-coumaroyl-CoA + 3 malonyl-CoA ⇌ 4 CoA + 2',4,4',6'-tetrahydroxychalcone + 3 CO(2) | intracellular | 2.3.1.74 | MetaCyc_GCFA_2199_MONOMER or MetaCyc_GCFA_1320_MONOMER | -
MNXR61998_i | H(+) + 4-methyl-2-oxopentanoate + an [apo BCAA dehydrogenase E2 protein] N6-lipoyl-L-lysine ⇌ a [apo BCAA dehydrogenase E2 protein] N6-S-[3-methylbutanoyl]dihydrolipoyl-L-lysine + CO(2) | intracellular | 1.2.4.4 | MetaCyc_GCFA_2028_MONOMER or MetaCyc_GCFA_2029_MONOMER | -
MNXR62231_i | 2-Hydroxymuconate semialdehyde + CO(2) ⇌ H(+) + H(+) + 2-hydroxy-5-carboxymuconate-6-semialdehyde | intracellular | - | - | -
MNXR21085_i | H(+) + 2-hydroxy-5-carboxymuconate-6-semialdehyde ⇌ 3,4-dihydroxybenzoate + dioxygen | intracellular | - | - | -
MNXR21314_i | H(+) + 2-hydroxy-6-oxohepta-2,4-dienoate ⇌ 3-methylcatechol + dioxygen | intracellular | 1.13.11.2 | MetaCyc_GCFA_2675_MONOMER | -
chloride:oxygen oxidoreductase | dioxygen + Cl(-) ⇌ chlorite | intracellular | 1.13.11.49 | MetaCyc_GCFA_1330_MONOMER | -
MNXR22261_i | H(+) + 2-iminoacetate + hydrogen peroxide ⇌ glycine + dioxygen | intracellular | 1.4.3.19 | MetaCyc_GCFA_2130_MONOMER | -
MNXR37261_i | H2O + NAD(+) + precorrin-3B ⇌ H(+) + NADH(2-) + precorrin-3A(7-) + dioxygen | intracellular | 1.14.13.83 | - | -
MNXR61443_i | H(+) + NADH(2-) + 2-methylacetoacetyl-CoA(4-) ⇌ 2-methyl-3-hydroxybutyryl-CoA + NAD(+) | intracellular | 1.1.1.178 | MetaCyc_GCFA_18_MONOMER | -
MNXR64201_i | H2O + 2-methylbut-2-enoyl-CoA ⇌ 2-methyl-3-hydroxybutyryl-CoA | intracellular | 4.2.1.17 | MetaCyc_GCFA_19_MONOMER or MetaCyc_GCFA_314_MONOMER | -
MNXR26379_i | 2 H(+) + NADH(2-) + urate ⇌ 9H-xanthine + H2O + NAD(+) | intracellular | 1.17.1.4 | MetaCyc_GCFA_2651_MONOMER or MetaCyc_GCFA_2652_MONOMER or MetaCyc_GCFA_2207_MONOMER or MetaCyc_GCFA_2208_MONOMER | -
RXN-13872 | NAD(+) ⇌ cyclic ADP-ribose: C15H20N5O13P2 + nicotinamide | intracellular | - | - | -
RXN-13873 | cyclic ADP-ribose: C15H20N5O13P2 + H2O ⇌ ADP-D-ribose + H(+) | intracellular | - | - | -
RXN66-479 | phytenal: C20H38O + NAD(+) + H2O ⇌ phytenate: C20H37O2 + NADH(2-) + 2 H(+) | intracellular | - | - | -
MNXR22349_i | NADH(2-) + H2O ⇌ (6R)-6beta-hydroxy-1,4,5,6-tetrahydronicotinamide adenine dinucleotide | intracellular | - | - | -
MNXR22348_i | NADH(2-) + H2O ⇌ (6S)-6beta-hydroxy-1,4,5,6-tetrahydronicotinamide adenine dinucleotide | intracellular | - | - | -
RXN66-480 | phytenate: C20H37O2 + ATP + CoA ⇌ phytenoyl-CoA: C41H68N7O17P3S + AMP + diphosphate(3-) | intracellular | - | MetaCyc_GCFA_876_MONOMER | -
MNXR2041_i | diphosphate(3-) + AMP + octanoyl-CoA(4-) ⇌ CoA + ATP + octanoate | intracellular | 6.2.1.2, 6.2.1.3 | - | -
RXN66-484 | pristanate + CoA + ATP ⇌ pristanoyl-CoA + diphosphate(3-) + AMP | intracellular | - | - | -
MNXR55353_i | diphosphate(3-) + (Z)-15-tetracosenoyl-CoA + AMP ⇌ CoA + ATP + nervonate | intracellular | 6.2.1.3 | MetaCyc_GCFA_876_MONOMER | -
MNXR63715_i | 4-hydroxybenzoate + all-trans-Heptaprenyl diphosphate ⇌ diphosphate(3-) + 3-heptaprenyl-4-hydroxybenzoate | intracellular | 2.5.1.39 | MetaCyc_GCFA_1541_MONOMER | -
MNXR56197_i | H(+) + diphosphate(3-) + 3-decaprenyl-4-hydroxybenzoate ⇌ 4-hydroxybenzoate + all-trans-decaprenyl diphosphate | intracellular | 2.5.1.39 | MetaCyc_GCFA_1541_MONOMER | -
MNXR21421_i | 4-hydroxybenzoate + a polyisoprenyl diphosphate ⇌ diphosphate(3-) + a 4-hydroxy-3-polyprenylbenzoate | intracellular | 2.5.1.39 | MetaCyc_GCFA_1541_MONOMER | -